EMBL GEMs Ruminococcus bromii YE282: genome-scale metabolic model of Ruminococcus bromii YE282
Built automatically with CarveMe from the RefSeq genome (Machado et al. 2018, PMID 30192979).

The model has 967 reactions, 778 metabolites and 395 genes. Metabolites by compartment: cytosol 592, extracellular space 99, periplasm 87.
The model file names no subsystems; reactions are grouped by the subsystem or pathway that their identifiers have in BiGG, VMH, KEGG or MetaCyc, so a group may be only a fragment of its pathway.

Subsystems (reactions, genes):
- Cell Envelope Biosynthesis: 107, 37
- Exchange and demand reactions: 99, 0
- Cofactor and Prosthetic Group Biosynthesis: 80, 46
- Glycerophospholipid metabolism: 77, 8
- Nucleotide Salvage Pathway: 71, 28
- Transport, Inner Membrane: 51, 6
- Alternate Carbon Metabolism: 51, 33
- Transport: 43, 37
- Transport, extracellular: 21, 5
- Purine and Pyrimidine Biosynthesis: 21, 19
- Tyrosine, Tryptophan, and Phenylalanine Metabolism: 21, 26
- Inorganic Ion Transport and Metabolism: 19, 7
- Arginine and proline metabolism: 18, 14
- Membrane Lipid Metabolism: 18, 15
- Transport, Outer Membrane Porin: 17, 0
- Glycolysis / Gluconeogenesis: 16, 23
- Valine, leucine, and isoleucine metabolism: 15, 12
- Methionine Metabolism: 15, 11
- Threonine and Lysine Metabolism: 13, 12
- Histidine metabolism: 11, 12
- Cysteine Metabolism: 10, 9
- Folate Metabolism: 10, 5
- Citric Acid Cycle: 9, 6
- Reactions with no subsystem: 9, 8
- Membrane Metabolism: 9, 3
- Pyruvate metabolism: 8, 6
- Alanine and Aspartate Metabolism: 8, 9
- Pentose phosphate pathway: 7, 8
- Glycine and Serine Metabolism: 6, 6
- Carbohydrates and related molecules: 4, 3
- Amino acids and related molecules: 4, 3
- Nitrogen metabolism: 4, 1
- Energy Metabolism: 4, 5
- Anaplerotic Reactions: 4, 2
- Lysine biosynthesis: 3, 2
- Nucleotide Metabolism: 3, 3
- Murein Recycling: 3, 2
- Purine metabolism: 3, 0
- Methylglyoxal Metabolism: 3, 5
- Starch metabolism: 3, 2
- Pyrimidine catabolism: 3, 2
- Fatty Acid Metabolism: 3, 0
- Glutamate metabolism: 3, 4
- Amino Acid Metabolism: 3, 3
- Murein Biosynthesis: 3, 3
- Transport, Outer Membrane: 2, 0
- Propanoate metabolism: 2, 3
- Nucleotides and nucleic acids: 2, 1
- Aromatic Compound degradation: 2, 0
- Oxidative Phosphorylation: 2, 4
- Pyrimidine metabolism: 2, 1
- Folate biosynthesis: 2, 0
- Polyprenyl Metabolism: 2, 1
- Fructose and mannose metabolism: 2, 2
- Vitamins and Cofactor Biosynthesis: 2, 2
- NAD Metabolism: 2, 2
- Biomass and maintenance functions: 2, 3
- Respiration: 2, 1
- Glycine, serine, alanine, and threonine metabolism: 2, 1
- Nucleotides: 1, 1
- IMP Biosynthesis: 1, 1
- Phenylalanine, tyrosine and tryptophan biosynthesis: 1, 2
- Glycine, serine and threonine metabolism: 1, 0
- Other Amino Acid Metabolism: 1, 1
- Fatty acid activation: 1, 1
- Fatty acid synthesis: 1, 0
- Glyoxylate and dicarboxylate metabolism: 1, 0
- Glycogen Metabolism: 1, 1
- Calvin cycle/Pentose phosphate pathway: 1, 0
- Putative Transporters: 1, 0
- Butanoate metabolism: 1, 0
- Terpenoid backbone biosynthesis: 1, 0
- Starch and sucrose metabolism: 1, 2
- Nicotinate and nicotinamide metabolism: 1, 1
- Nitrite metabolism: 1, 1
- Photorespiration/Glyoxylate Degredation: 1, 1
- TCA cycle: 1, 1
- Central Metabolism: 1, 1
- Secondary transporters: 1, 0
- Oxidoreduction of electron transfer metabolites: 1, 0
- FUM transport: 1, 0
- SUC transport: 1, 0
- Lipopolysaccharide biosynthesis: 1, 1
- Cofactor and Prosthetic Group Metabolism: 1, 2
- Tryptophan metabolism: 1, 2

Biomass reaction Biomass reaction: 0.000215957 10-Formyltetrahydrofolate + 0.497466 L-Alanine + 0.000215957 S-Adenosyl-L-methionine + 0.286451 L-Arginine + 0.233442 L-Asparagine + 0.233442 L-Aspartate + 52.4155 ATP + 0.00504062 Calcium + 0.00504062 Chloride + 0.000557809 Coenzyme A + 9.68419e-05 Co2+ + 0.129292 CTP + 0.000686609 Cu2+ + 0.0886878 L-Cysteine + 0.0253397 DATP + 0.0261638 DCTP + 0.0261638 DGTP + 0.0253397 DTTP + 0.000215957 Flavin adenine dinucleotide oxidized + 0.00650293 Fe2+ + 0.00756142 Fe3+ + 0.254849 L-Glutamine + 0.254849 L-Glutamate + 0.59329 Glycine + 0.208303 GTP + 47.0666 H2O + 0.0917461 L-Histidine + 0.281354 L-Isoleucine + 0.189029 Potassium + 0.436303 L-Leucine + 0.332324 L-Lysine + 0.148832 L-Methionine + 0.00840103 Magnesium + 0.000215957 5,10-Methylenetetrahydrofolate + 0.000669178 Mn2+ + 9.68419e-05 Menaquinol 8 + 0.00177318 Nicotinamide adenine dinucleotide + 0.000432883 Nicotinamide adenine dinucleotide phosphate + 0.179414 L-Phenylalanine + 0.214074 L-Proline + 0.000215957 Pyridoxal 5'-phosphate + 0.000215957 Riboflavin + 0.208977 L-Serine + 0.004201 Sulfate + 0.000215957 5,6,7,8-Tetrahydrofolate + 0.000215957 Thiamine diphosphate + 0.245675 L-Threonine + 0.0550478 L-Tryptophan + 0.133541 L-Tyrosine + 0.0968419 Undecaprenyl-diphospho-N-acetylmuramoyl-(N-acetylglucosamine)-L-ala-D-glu-meso-2,6-diaminopimeloyl-D-ala-D-ala + 0.139553 UTP + 0.409798 L-Valine + 0.000330231 Zinc => 52.2462 ADP + 52.2462 H+ + 52.242 Phosphate + 0.749462 Diphosphate